De Novo Triacylglycerol Biosynthesis TG(14:1(9Z)/22:6(4Z,7Z,10Z,13Z,16Z,19Z)/24:1(15Z)) (SMP0064740, PW065750)

Organism: Mus musculus
Category: Metabolic
Propagated by homology from PW022042

Summary
A triglyceride (TG, triacylglycerol, TAG, or triacylglyceride) is an ester derived from glycerol and three fatty acids. Triglycerides are the main constituents of body fat in humans and other animals, as well as vegetable fat. They are also present in the blood to enable the bidirectional transference of adipose fat and blood glucose from the liver, and are a major component of human skin oils (Wikipedia). De novo biosynthesis of triglycerides is also known as the phosphatidic acid pathway, and it is mainly associated with the liver and adipose tissue. All membrane-localized enzymes are coloured dark green in the image. First, dihydroxyacetone phosphate (or glycerone phosphate) from glycolysis is used by the cytosolic enzyme glycerol-3-phosphate dehydrogenase [NAD(+)] to synthesize sn-glycerol 3-phosphate. Second, the mitochondrial outer membrane enzyme glycerol-3-phosphate acyltransferase esterifies an acyl-group to the sn-1 position of sn-glycerol 3-phosphate to form 1-acyl-sn-glycerol 3-phosphate (lysophosphatidic acid or LPA). The next three steps are localized to the endoplasmic reticulum membrane. The enzyme 1-acyl-sn-glycerol-3-phosphate acyltransferase converts LPA into phosphatidic acid (1,2-diacyl-sn-glycerol 3-phosphate) by esterifying an acyl-group to the sn-2 position of the glycerol backbone. Next, magnesium-dependent phosphatidate phosphatase catalyzes the conversion of phosphatidic acid into diacylglycerol. Last, the enzyme diacylglycerol O-acyltransferase synthesizes triacylglycerol from diacylglycerol and a fatty acyl-CoA.

Steps
1. NADH + Dihydroxyacetone phosphate + Hydrogen Ion => NAD + Glycerol 3-phosphate; catalysed by Glycerol-3-phosphate dehydrogenase [NAD(+)], cytoplasmic (Gpd1)
2. Myristoleoyl-CoA + Glycerol 3-phosphate => Coenzyme A + LPA(14:1(9Z)/0:0); catalysed by Glycerol-3-phosphate acyltransferase 1, mitochondrial (Gpam)
3. Transport: LPA(14:1(9Z)/0:0) [Mitochondrial Outer Membrane] => LPA(14:1(9Z)/0:0) [Endoplasmic Reticulum Membrane]
4. Docosahexaenoyl-CoA + LPA(14:1(9Z)/0:0) => Coenzyme A + PA(14:1(9Z)/22:6(4Z,7Z,10Z,13Z,16Z,19Z)); catalysed by 1-acyl-sn-glycerol-3-phosphate acyltransferase beta (Agpat2)
5. Water + PA(14:1(9Z)/22:6(4Z,7Z,10Z,13Z,16Z,19Z)) => DG(14:1(9Z)/22:6(4Z,7Z,10Z,13Z,16Z,19Z)/0:0) + Phosphate; catalysed by Phosphatidate phosphatase LPIN1 (Lpin1)
6. Nervonoyl-CoA + DG(14:1(9Z)/22:6(4Z,7Z,10Z,13Z,16Z,19Z)/0:0) => Coenzyme A + TG(14:1(9Z)/22:6(4Z,7Z,10Z,13Z,16Z,19Z)/24:1(15Z)); catalysed by Diacylglycerol O-acyltransferase 1 (Dgat1)

Linked pathways
Glycolysis via Dihydroxyacetone phosphate

Proteins
Diacylglycerol O-acyltransferase 1 (Dgat1, Q9Z2A7); Glycerol-3-phosphate acyltransferase 1, mitochondrial (Gpam, Q61586); Phosphatidate phosphatase LPIN1 (Lpin1, Q91ZP3); 1-acyl-sn-glycerol-3-phosphate acyltransferase beta (Agpat2, Q8K3K7); Glycerol-3-phosphate dehydrogenase [NAD(+)], cytoplasmic (Gpd1, P13707)

Metabolites
Coenzyme A; DG(14:1(9Z)/22:6(4Z,7Z,10Z,13Z,16Z,19Z)/0:0); Dihydroxyacetone phosphate; Docosahexaenoyl-CoA; Glycerol 3-phosphate; Hydrogen Ion; LPA(14:1(9Z)/0:0); Myristoleoyl-CoA; NAD; NADH; Nervonoyl-CoA; PA(14:1(9Z)/22:6(4Z,7Z,10Z,13Z,16Z,19Z)); Phosphate; TG(14:1(9Z)/22:6(4Z,7Z,10Z,13Z,16Z,19Z)/24:1(15Z)); Water

References
PMID 8944226